AGORA2 Escherichia coli str K 12 substr W3110: Reactions with no subsystem
Organism: Escherichia coli str K 12 substr W3110
36 reactions and 11 genes.

reaction | equation | compartment | EC | gene rule | PMID
ATP synthase (four protons for one ATP), periplasmatic | ADP [cytosol] + 4 H+ [periplasm] + phosphate [cytosol] => ATP [cytosol] + H2O [cytosol] + 3 H+ [cytosol] | several | - | - | -
cytochrome oxidase bd (ubiquinol-8: 2 protons), periplasmatic | 2 H+ [cytosol] + 0.5 O2 [cytosol] + Ubiquinol-8 [cytosol] => H2O [cytosol] + 2 H+ [periplasm] + Ubiquinone-8 [cytosol] | several | - | - | -
formate dehydrogenase (quinone-8: 2 protons), periplasmatic | Formate [cytosol] + 3 H+ [cytosol] + Ubiquinone-8 [cytosol] => CO2 [cytosol] + 2 H+ [periplasm] + Ubiquinol-8 [cytosol] | several | - | - | -
FMNH2-dependent monooxygenase | Reduced FMN + Isethionic acid + O2 => FMN + glycolaldehyde + H2O + H+ + Sulfite | cytosol | 1.14.14.5 | Y75_RS04865 | -
FMNH2-dependent monooxygenase (methanesulfonate) | Reduced FMN + methanesulfonate + O2 => formaldehyde + FMN + H2O + H+ + Sulfite | cytosol | 1.14.14.34, 1.14.14.5, 1.14.14. | Y75_RS04865 | -
FMNH2-dependent monooxygenase (ethanesulfonate) | ethanesulfonate + Reduced FMN + O2 => Acetaldehyde + FMN + H2O + H+ + Sulfite | cytosol | - | Y75_RS04865 | -
FMNH2-dependent monooxygenase (butanesulfonate) | butanesulfonate + Reduced FMN + O2 => Butanal + FMN + H2O + H+ + Sulfite | cytosol | 1.14.14.5 | Y75_RS04865 | -
FMN-dependent monooxygenase (hexanesulfonate) | Reduced FMN + hexanesulfonate + O2 => FMN + H2O + H+ + hexanal + Sulfite | cytosol | - | Y75_RS04865 | -
FMNH2-dependent monooxygenase (sulfoacetate) | Reduced FMN + O2 + sulfoacetate => FMN + glyoxylate + H2O + H+ + Sulfite | cytosol | - | Y75_RS04865 | -
frdo | Reduced ferredoxin + NADP+ => Oxidized ferredoxin + H+ + NADPH | cytosol | 1.18.1.2 | Y75_RS17480 | -
hydrogen:ferredoxin oxidoreductase | Reduced ferredoxin => Oxidized ferredoxin + Hydrogen | cytosol | 1.12.7.2 | - | -
hydrogenase (ubiquinone-8: 2 protons), periplasmatic | Hydrogen [cytosol] + 2 H+ [cytosol] + Ubiquinone-8 [cytosol] => 2 H+ [periplasm] + Ubiquinol-8 [cytosol] | several | - | - | -
Hydrogenase (menaquinone8: 2 protons), periplasmatic | Hydrogen [cytosol] + 2 H+ [cytosol] + Menaquinone 8 [cytosol] => 2 H+ [periplasm] + Menaquinol 8 [cytosol] | several | - | - | -
Cytochrome oxidase, proton pump (Menaquinol), periplasmatic | 4 H+ [cytosol] + Menaquinol 8 [cytosol] + 0.5 O2 [cytosol] => H2O [cytosol] + 4 H+ [periplasm] + Menaquinone 8 [cytosol] | several | - | - | -
NADH dehydrogenase (menaquinone-8 & 0 protons) | H+ + Menaquinone 8 + NADH => Menaquinol 8 + NAD+ | cytosol | 1.6.5.3 | Y75_RS05800 | -
cytochrome oxidase bd (menaquinol-8: 2 protons), periplasmatic | 2 H+ [cytosol] + Menaquinol 8 [cytosol] + 0.5 O2 [cytosol] => H2O [cytosol] + 2 H+ [periplasm] + Menaquinone 8 [cytosol] | several | - | - | -
bio1 | 0.0079397 10-Formyltetrahydrofolate + 0.0079397 2-Demethylmenaquinone 8 + 0.0079397 5-Methyltetrahydrofolate + 0.0079397 acyl carrier protein + 0.0018061 Peptidoglycan polymer (n subunits) + 0.0079397 Adenosylcobalamin + 0.26756 L-alanine + 0.0079397 S-Adenosyl-L-methionine + 0.1934 L-arginine + 0.14833 L-asparagine + 0.14833 L-aspartate + 41.2914 ATP + 0.0079397 calcium(2+) + 0.0079397 Chloride + 0.0085871 cardiolipin (tetraoctadecanoyl, n-C18:0) + 0.0085871 cardiolipin (14-methyl-hexadecanoyl, anteiso-C17) + 0.0085871 cardiolipin (15-methyl-hexadecanoyl, iso-C17) + 0.0079397 CoA + 0.0079397 Co2+ + 0.025039 core oligosaccharide lipid A + 0.026124 CTP + 0.0079397 Cu2+ + 0.056954 L-cysteine + 0.013222 dATP + 0.013652 dCTP + 0.013652 dGTP + DNA replication + 0.02504 dTDP-L-rhamnose + 0.013222 dTTP + 0.0079397 FAD + 0.0079397 Fe2+ + 0.0079397 Fe3+ + 0.261 L-glutamine + 0.261 L-glutamate + 0.40933 Glycine + 0.0079397 Reduced glutathione + 0.042403 GTP + 41.257 H+ + 0.081948 L-histidine + 0.27043 L-isoleucine + 0.0079397 potassium + 0.02504 KDO(2)-lipid IV(A) with laurate + 0.34746 L-leucine + 0.3237 L-lysine + 0.1135 L-methionine + 0.0079397 magnesium + 0.0079397 Mn2+ + 0.0079397 Menaquinone 8 + 0.0079397 NAD+ + 0.0079397 NADP+ + 0.0085871 phosphatidylethanolamine (dioctadecanoyl, n-C18:0) + 0.0085871 Phosphatidylethanolamine (14-methyl-hexadecanoyl, anteiso-C17) + 0.0085871 Phosphatidylethanolamine (15-methyl-hexadecanoyl, iso-C17) + 0.0085871 Phosphatidylglycerol (dioctadecanoyl, n-C18:0) + 0.0085871 Phosphatidylglycerol (14-methyl-hexadecanoyl, anteiso-C17) + 0.0085871 Phosphatidylglycerol (15-methyl-hexadecanoyl, iso-C17) + 0.17619 L-phenylalanine + 0.0079397 Protoheme + 0.16103 L-proline + Protein biosynthesis + 0.0079397 Putrescine + 0.0079397 Pyridoxal 5-phosphate + 0.0079397 Ubiquinone-8 + 0.0079397 Riboflavin + RNA transcription + 0.21675 L-serine + 0.0079397 Siroheme + 0.0079397 sulfate + 0.0079397 Spermidine + 0.0079397 5,6,7,8-Tetrahydrofolate + 0.0079397 Thiamine diphosphate + 0.18684 L-threonine + 0.054496 L-tryptophan + 0.11104 L-tyrosine + 0.0018061 Undecaprenyl diphosphate + 0.028225 UTP + 0.30772 L-valine + 0.0079397 Zinc => 0.0072242 Peptidoglycan polymer (n-1 subunits) + 41.257 ADP + 0.0079397 apoprotein + Produced biomass + 0.0079397 Cobinamide + 0.0079397 5,6-Dimethylbenzimidazole + 45.354 H2O + 41.2491 phosphate + 0.18489 Diphosphate | cytosol | - | - | -
Dimethyl sulfoxide reductase (Menaquinol 8) | Dimethyl sulfoxide + Menaquinol 8 => Dimethyl sulfide + H2O + Menaquinone 8 | cytosol | 1.8.5.3 | Y75_RS04660 and Y75_RS04655 and Y75_RS04665 | -
Dimethyl sulfoxide reductase (Menaquinol), periplasmatic | Dimethyl sulfoxide [periplasm] + Menaquinol 8 [cytosol] => Dimethyl sulfide [periplasm] + H2O [periplasm] + Menaquinone 8 [cytosol] | several | - | - | -
Ammonia-forming cytochrome c nitrite reductase, periplasmic (Menaquinol), periplasmatic | 2 H+ [periplasm] + 3 Menaquinol 8 [cytosol] + Nitrite [periplasm] => 2 H2O [periplasm] + 3 Menaquinone 8 [cytosol] + Ammonium [periplasm] | several | - | - | -
Nitrate reductase (Menaquinol-8), periplasmatic | 2 H+ [cytosol] + Menaquinol 8 [cytosol] + Nitrate [cytosol] => H2O [cytosol] + 2 H+ [periplasm] + Menaquinone 8 [cytosol] + Nitrite [cytosol] | several | - | - | -
Cytochrome c nitrite reductase | 6 Ferricytochrome c + 2 H2O + Ammonium <=> 6 Ferrocytochrome C + 8 H+ + Nitrite | cytosol | 1.7.2.2 | Y75_RS21230 | -
Respiratory nitrate reductase, periplasmic (Menaquinol), periplasmatic | Menaquinol 8 [cytosol] + Nitrate [periplasm] => H2O [periplasm] + Menaquinone 8 [cytosol] + Nitrite [periplasm] | several | - | - | -
Ammonia-forming cytochrome c nitrite reductase, periplasmic (Ubiquinol), periplasmatic | 2 H+ [periplasm] + Nitrite [periplasm] + 3 Ubiquinol-8 [cytosol] => 2 H2O [periplasm] + Ammonium [periplasm] + 3 Ubiquinone-8 [cytosol] | several | - | - | -
Trimethylamine N-oxide reductase (menaquinol 8) | H+ + Menaquinol 8 + Trimethylamine N-oxide => H2O + Menaquinone 8 + trimethylamine | cytosol | 1.6.6.9 | Y75_RS04665 and Y75_RS04655 and Y75_RS04660 | -
Trimethylamine N-oxide reductase menaquinol 8 (extracellular) irreversible, periplasmatic | H+ [periplasm] + Menaquinol 8 [cytosol] + Trimethylamine N-oxide [periplasm] => H2O [periplasm] + Menaquinone 8 [cytosol] + trimethylamine [periplasm] | several | - | - | -
Trimethylamine N-oxide reductase demethylmenaquinol 8 (extracellular), periplasmatic | 2-Demethylmenaquinol 8 [cytosol] + H+ [periplasm] + Trimethylamine N-oxide [periplasm] <=> 2-Demethylmenaquinone 8 [cytosol] + H2O [periplasm] + trimethylamine [periplasm] | several | - | - | -
Hydrogenase (Demethylmenaquinone-8: 2 protons) | 2-Demethylmenaquinone 8 + Hydrogen => 2-Demethylmenaquinol 8 | cytosol | 1.12.99.6 | (Y75_RS15605 or Y75_RS05060) and (Y75_RS05065 or Y75_RS15590) | -
Dimethyl sulfoxide reductase (Demethylmenaquinol 8) | 2-Demethylmenaquinol 8 + Dimethyl sulfoxide => 2-Demethylmenaquinone 8 + Dimethyl sulfide + H2O | cytosol | 1.8.5.3 | Y75_RS04660 and Y75_RS04665 and Y75_RS04655 | -
NADH dehydrogenase (demethylmenaquinone-8 & 0 protons) | 2-Demethylmenaquinone 8 + H+ + NADH => 2-Demethylmenaquinol 8 + NAD+ | cytosol | 1.6.5.3 | Y75_RS05800 | -
Dimethyl sulfoxide reductase (2-demethylmenaquinone), periplasmatic | 2-Demethylmenaquinol 8 [cytosol] + Dimethyl sulfoxide [periplasm] => 2-Demethylmenaquinone 8 [cytosol] + Dimethyl sulfide [periplasm] + H2O [periplasm] | several | - | - | -
Trimethylamine N-oxide reductase (demethylmenaquinol 8) | 2-Demethylmenaquinol 8 + H+ + Trimethylamine N-oxide => 2-Demethylmenaquinone 8 + H2O + trimethylamine | cytosol | 1.6.6.9 | Y75_RS04660 and Y75_RS04665 and Y75_RS04655 | -
NADH dehydrogenase (ubiquinone-8 ) | H+ + NADH + Ubiquinone-8 => NAD+ + Ubiquinol-8 | cytosol | 1.6.5.3 | Y75_RS05800 | -
NADH dehydrogenase (ubiquinone-8 & 3.5 protons), periplasmatic | 4.5 H+ [cytosol] + NADH [cytosol] + Ubiquinone-8 [cytosol] => 3.5 H+ [periplasm] + NAD+ [cytosol] + Ubiquinol-8 [cytosol] | several | - | - | -
Nitrate reductase (Ubiquinol-8), periplasmatic | 2 H+ [cytosol] + Nitrate [cytosol] + Ubiquinol-8 [cytosol] => H2O [cytosol] + 2 H+ [periplasm] + Nitrite [cytosol] + Ubiquinone-8 [cytosol] | several | - | - | -
Respiratory nitrate reductase, periplasmic (Ubiquinol), periplasmatic | Nitrate [periplasm] + Ubiquinol-8 [cytosol] => H2O [periplasm] + Nitrite [periplasm] + Ubiquinone-8 [cytosol] | several | - | - | -

Genes: Y75_RS04660, Y75_RS04655, Y75_RS04665, Y75_RS04865, Y75_RS17480, Y75_RS15605, Y75_RS05060, Y75_RS05065, Y75_RS15590, Y75_RS05800, Y75_RS21230